One subsystem of KBase model GCF_000968195.1, a genome-scale metabolic model of Xenorhabdus doucetiae: 3 reactions and 3 genes.
The model file names no subsystems; reactions are grouped by the subsystem or pathway that their identifiers have in BiGG, VMH, KEGG or MetaCyc, so a group may be only a fragment of its pathway.

1. ATP:acetate phosphotransferase, EC 2.7.2.1, 2.7.2.15
   ATP + Acetate <-> ADP + Acetylphosphate  (cytosol)
   Genes: XDD1_RS12015
   KEGG R00315

2. acetyl-CoA:phosphate acetyltransferase, EC 2.3.1.8
   Phosphate + Acetyl-CoA <-> CoA + Acetylphosphate  (cytosol)
   Genes: XDD1_RS12020
   KEGG R00230

3. Taurine, 2-oxoglutarate:O2 oxidoreductase (sulfite-forming), EC 1.14.11.17
   O2 + 2-Oxoglutarate + Taurine -> CO2 + Succinate + Sulfite + Aminoacetaldehyde  (cytosol)
   Genes: XDD1_RS09840
   KEGG R05320

Genes: XDD1_RS12015, XDD1_RS12020, XDD1_RS09840

Subsystem: Taurine and hypotaurine metabolism